AGORA2 Escherichia coli B093: Biotin metabolism
Organism: Escherichia coli B093
19 reactions and 12 genes.

1. 8-amino-7-oxononanoate synthase (AOXSr), EC 2.3.1.47
   L-alanine + H+ + Pimeloyl-CoA ⇌ 8-Amino-7-oxononanoate + CO2 + CoA  (cytosol)

2. adenosylmethionine-8-amino-7-oxononanoate transaminase (AMAOTr), EC 2.6.1.62
   8-Amino-7-oxononanoate + S-Adenosyl-L-methionine ⇌ S-Adenosyl-4-methylthio-2-oxobutanoate + 7,8-Diaminononanoate  (cytosol)
   Genes: 550674.3.674.peg

3. dethiobiotin synthase (DBTS), EC 6.3.3.3
   ATP + CO2 + 7,8-Diaminononanoate → ADP + Dethiobiotin + 3 H+ + phosphate  (cytosol)
   Genes: 550674.3.4030.peg or 550674.3.678.peg

4. Biotin synthase (BTS4), EC 2.8.1.6
   S-Adenosyl-L-methionine + Dethiobiotin + Sulfur → Biotin + 5-Deoxyadenosine + H+ + L-methionine  (cytosol)
   Genes: 550674.3.675.peg

5. Biotin-amide amidohydrolase (BAAH)
   Biotin amide + H2O ⇌ Biotin + Ammonium  (cytosol)
   Genes: ESNG_RS02940 or WP_001361903.1

6. Biotin sulfoxide reductase (BSORx), EC 1.-.-.-
   d-biotin d-sulfoxide + H+ + NADH → Biotin + H2O + NAD+  (cytosol)
   Genes: ESNG_RS12810

7. Biotin sulfoxide reductase (BSORy), EC 1.-.-.-
   d-biotin d-sulfoxide + H+ + NADPH → Biotin + H2O + NADP+  (cytosol)
   Genes: ESNG_RS12810

8. biotin-carboxyl-carrier-protein:carbon-dioxide ligase (ADP-forming) (BTNCLi)
   Holocarboxylase (biotin covalent bound to Lys residue of apoC) + ATP + Bicarbonate → ADP + Carboxybiotin-carboxyl-carrier protein + H+ + phosphate  (cytosol)
   Genes: (unknown gene and ESNG_RS23730 and ESNG_RS00265 and ESNG_RS23735) or WP_000815527.1

9. Biotinidase (Biotin) (BTND1), EC 3.5.1.12
   Biocytin + H2O → Biotin + L-lysine  (cytosol)
   Genes: ESNG_RS02940 or WP_001361903.1

10. Malonyl-CoA methyltransferase BioC (MALCOAMT), EC 2.1.1.197
   S-Adenosyl-L-methionine + Malonyl-CoA → S-Adenosyl-L-homocysteine + Malonyl-CoA methyl ester  (cytosol)

11. Malonyl-CoA condensation catalyzed by FabH (MALCOACD)
   H+ + Malonyl-[acyl-carrier protein] + Malonyl-CoA methyl ester → 3-ketoglutaryl-ACP methyl ester + CO2 + CoA  (cytosol)

12. 3-ketoacyl-ACP-reductase (FabG) (3OAACPR1)
   3-ketoglutaryl-ACP methyl ester + H+ + NADPH → 3-hydroxyglutaryl-ACP methyl ester + NADP+  (cytosol)

13. 3-hydroxyacyl-ACP-dehydratase (FabZ) (3HACPR1)
   3-hydroxyglutaryl-ACP methyl ester → Enoylglutaryl-ACP methyl ester + H2O  (cytosol)

14. Enoyl-ACP-reductase (FabI) (EACPR1)
   Enoylglutaryl-ACP methyl ester + H+ + NADPH → Glutaryl-ACP methyl ester + NADP+  (cytosol)

15. Glutaryl-ACP condensation catalyzed by FabB or FabF (GACPCD)
   Glutaryl-ACP methyl ester + H+ + Malonyl-[acyl-carrier protein] → 3-ketopimeloyl-ACP methyl ester + acyl carrier protein + CO2  (cytosol)

16. 3-ketoacyl-ACP-reductase (FabG) (3OAACPR2)
   3-ketopimeloyl-ACP methyl ester + H+ + NADPH → 3-hydroxypimeloyl-ACP methyl ester + NADP+  (cytosol)

17. 3-hydroxyacyl-ACP-dehydratase (FabZ) (3HACPR2)
   3-hydroxypimeloyl-ACP methyl ester → Enoylpimeloyl-ACP methyl ester + H2O  (cytosol)

18. Enoyl-ACP-reductase (FabI) (EACPR2)
   Enoylpimeloyl-ACP methyl ester + H+ + NADPH → NADP+ + Pimeloyl-ACP methyl ester  (cytosol)

19. Cleavage of ester from pimeloyl-ACP methyl ester (BioH) (PMACPME), EC 3.1.1.85
   H2O + Pimeloyl-ACP methyl ester → H+ + methanol + Pimeloyl-ACP  (cytosol)
   Genes: 550674.3.3195_4.peg